Cardiolipin Biosynthesis CL(10:0/10:0/12:0/i-15:0) (SMP0175364, PW177056)

Organism: Homo sapiens
Category: Metabolite Pathway / Metabolic

Summary
Cardiolipin (CL) is an important component of the inner mitochondrial membrane where it constitutes about 20% of the total lipid composition. It is essential for the optimal function of numerous enzymes that are involved in mitochondrial energy metabolism (Wikipedia). Cardiolipin biosynthesis occurs mainly in the mitochondria, but there also exists an alternative synthesis route for CDP-diacylglycerol that takes place in the endoplasmic reticulum. This second route may supplement this pathway. All membrane-localized enzymes are coloured dark green in the image. First, dihydroxyacetone phosphate (or glycerone phosphate) from glycolysis is used by the cytosolic enzyme glycerol-3-phosphate dehydrogenase [NAD(+)] to synthesize sn-glycerol 3-phosphate. Second, the mitochondrial outer membrane enzyme glycerol-3-phosphate acyltransferase esterifies an acyl-group to the sn-1 position of sn-glycerol 3-phosphate to form 1-acyl-sn-glycerol 3-phosphate (lysophosphatidic acid or LPA). Third, the enzyme 1-acyl-sn-glycerol-3-phosphate acyltransferase converts LPA into phosphatidic acid (PA or 1,2-diacyl-sn-glycerol 3-phosphate) by esterifying an acyl-group to the sn-2 position of the glycerol backbone. PA is then transferred to the inner mitochondrial membrane to continue cardiolipin synthesis. Fourth, magnesium-dependent phosphatidate cytidylyltransferase catalyzes the conversion of PA into CDP-diacylglycerol. Fifth, CDP-diacylglycerol--glycerol-3-phosphate 3-phosphatidyltransferase synthesizes phosphatidylglycerophosphate (PGP). Sixth, phosphatidylglycerophosphatase and protein-tyrosine phosphatase dephosphorylates PGP to form phosphatidylglycerol (PG). Last, cardiolipin synthase catalyzes the synthesis of cardiolipin by transferring a phosphatidyl group from a second CDP-diacylglycerol to PG. It requires a divalent metal cation cofactor.

Reactions among these elements
1. Dihydroxyacetone phosphate + NADH => Glycerol 3-phosphate + NAD; enzyme: Glycerol-3-phosphate dehydrogenase [NAD(+)], cytoplasmic (GPD1)
2. Decanoyl-CoA + Glycerol 3-phosphate => Coenzyme A + LysoPA(10:0/0:0); enzyme: Glycerol-3-phosphate acyltransferase (GPAM), glycerol-3-phosphate acyltransferase
3. LysoPA(10:0/0:0) + Decanoyl-CoA => Coenzyme A + PA(10:0/10:0); enzyme: 1-Acyl-sn-glycerol-3-phosphate acyltransferase epsilon

Proteins
Glycerol-3-phosphate dehydrogenase [NAD(+)], cytoplasmic (GPD1, P21695); 1-Acyl-sn-glycerol-3-phosphate acyltransferase epsilon (AGPAT5, Q9NUQ2); Phosphatidate cytidylyltransferase 2 (CDS2, O95674); CDP-diacylglycerol--glycerol-3-phosphate 3-phosphatidyltransferase, mitochondrial (PGS1, Q32NB8); Phosphatidylglycerophosphatase and protein-tyrosine phosphatase 1 (PTPMT1, Q8WUK0); Cardiolipin synthase (CRLS1, Q9UJA2); Glycerol-3-phosphate acyltransferase

Genes in the diagram
GPAM

Metabolites
CDP-DG(10:0/10:0); Coenzyme A; Cytidine monophosphate; Cytidine triphosphate; Decanoyl-CoA; Dihydroxyacetone phosphate; Glycerol 3-phosphate; Hydrogen Ion; LysoPA(10:0/0:0); NAD; NADH; PA(10:0/10:0); PG(16:0/16:0); PGP(10:0/10:0); Phosphate; Pyrophosphate; Water

References
PMID 16678169, PMID 21173190, PMID 22409430, PMID 18238778, PMID 16460752, PMID 24549054, PMID 7772607, PMID 14702039, PMID 17974005